Sulfur metabolism - Lacticaseibacillus paracasei LOCK919
KEGG pathway lcl00920
Organism: Lacticaseibacillus paracasei LOCK919 (Prokaryotes > Bacteria > Bacilli > Lacticaseibacillus)
Derived from the reference map by orthology, which does not show that the pathway is active here.
Class: Metabolism > Energy metabolism

## Cysteine biosynthesis, serine => cysteine (module M00021, complete in this genome)
Step 1: L-Serine => O-Acetyl-L-serine. L-Serine + Acetyl-CoA <=> O-Acetyl-L-serine + CoA (R00586, EC 2.3.1.30). Catalysed by serine O-acetyltransferase: LOCK919_0569.
Step 2: O-Acetyl-L-serine + Hydrogen sulfide => L-Cysteine. O-Acetyl-L-serine + Hydrogen sulfide <=> L-Cysteine + Acetate (R00897, EC 2.5.1.47). Catalysed by cysteine synthase: LOCK919_0570.

## Further reactions
- 3'-Phosphoadenylyl sulfate => Adenylyl sulfate. 3'-Phosphoadenylyl sulfate + H2O <=> Adenylyl sulfate + Orthophosphate (R00508, EC 3.1.3.7). Catalysed by bifunctional oligoribonuclease and PAP phosphatase NrnA: LOCK919_0882, LOCK919_3042.

## Other genes on the map
- LOCK919_0161: Substrate-binding region of ABC-type glycine betaine transport system [K15551]
- LOCK919_0162: Taurine transport system permease protein TauC [K15552]
- LOCK919_0160: ABC transporter ATP-binding protein [K10831; EC 7.6.2.7]
- LOCK919_2676: ABC-type nitrate/sulfonate/bicarbonate transport systems, periplasmic component [K15553]
- LOCK919_2680: Alkanesulfonates transport system permease protein [K15554]
- LOCK919_2679: Alkanesulfonates ABC transporter ATP-binding protein / Sulfonate ABC transporter, ATP-binding subunit SsuB [K15555; EC 7.6.2.14]

## Modules complete in this genome
- Cysteine biosynthesis, serine => cysteine (M00021)
